AGORA2 Staphylococcus epidermidis VCU117: Nucleotide salvage pathway
Organism: Staphylococcus epidermidis VCU117
4 reactions and 7 genes.

- Adenine + 5-Phospho-alpha-D-ribose 1-diphosphate => AMP + Diphosphate in the cytosol. Adenine Phosphoribosyltransferase (EC 2.4.2.7, 2.4.2.8), encoded by EQW00_RS06090 or SEVCU117_RS08135.
- Guanine + 5-Phospho-alpha-D-ribose 1-diphosphate => GMP + Diphosphate in the cytosol. Guanine Phosphoribosyltransferase (EC 2.4.2.22, 2.4.2.7, 2.4.2.8), encoded by SEVCU117_RS10355 or hpt.
- Hypoxanthine + 5-Phospho-alpha-D-ribose 1-diphosphate => IMP + Diphosphate in the cytosol. Hypoxanthine Phosphoribosyltransferase (Hypoxanthine) (EC 2.4.2.8), encoded by SEVCU117_RS10355 or hpt.
- 5-Phospho-alpha-D-ribose 1-diphosphate + uracil => Diphosphate + UMP in the cytosol. uracil phosphoribosyltransferase (EC 2.4.2.9), encoded by (SEVCU117_RS01460 or SEVCU117_RS02490 or upp) and SEVCU117_RS02490.